One subsystem of AGORA2 Clostridium hathewayi DSM 13479, a genome-scale metabolic model of Clostridium hathewayi DSM 13479, version 2.01: 155 reactions and 251 genes (part 1 of 2).

1. 1,2 diacylglycerol transport (extracellular to cytoplasm, n-C18:0)
   1,2-Diacyl-sn-glycerol (dioctadecanoyl, n-C18:0) [extracellular space] → 1,2-Diacyl-sn-glycerol (dioctadecanoyl, n-C18:0) [cytosol]

2. S-Propane-1,2-diol facilitated transport
   (S)-propane-1,2-diol [extracellular space] ⇌ (S)-propane-1,2-diol [cytosol]

3. meso-2,6-Diaminoheptanedioate transport via proton symport, reversible
   meso-2,6-Diaminoheptanedioate [extracellular space] + H+ [extracellular space] ⇌ meso-2,6-Diaminoheptanedioate [cytosol] + H+ [cytosol]

4. 3-Methyl-2-oxopentanoate transport via proton symport reversible
   3-methyl-2-oxopentanoate [extracellular space] + H+ [extracellular space] ⇌ 3-methyl-2-oxopentanoate [cytosol] + H+ [cytosol]

5. Acetaldehyde Reversible Transport
   Acetaldehyde [extracellular space] ⇌ Acetaldehyde [cytosol]

6. N-Acetyl-D-glucosamine transport via PEP:Pyr PTS, EC 2.7.1.69
   N-acetyl-D-glucosamine [extracellular space] + Phosphoenolpyruvate [cytosol] → N-acetyl-D-glucosamine 6-phosphate(2-) [cytosol] + Pyruvate [cytosol]
   Genes: g.26553.CDS.5180 and g.26553.CDS.5180 and unknown gene and g.26553.CDS.2593

7. acetate transporter
   Acetate [extracellular space] ⇌ Acetate [cytosol]

8. Adenosylcobalamin transport via ABC system
   Adenosylcobalamin [extracellular space] + ATP [cytosol] + H2O [cytosol] → Adenosylcobalamin [cytosol] + ADP [cytosol] + H+ [cytosol] + phosphate [cytosol]
   Genes: unknown genes and g.26553.CDS.4493

9. L-alanyl-L-aspartate transport via ABC system
   L-alanyl-L-aspartate [extracellular space] + ATP [cytosol] + H2O [cytosol] → ADP [cytosol] + L-alanyl-L-aspartate [cytosol] + H+ [cytosol] + phosphate [cytosol]
   Genes: (g.26553.CDS.2390 or g.26553.CDS.2205 or g.26553.CDS.3192 or g.26553.CDS.1975 or g.26553.CDS.380 or g.26553.CDS.5149 or g.26553.CDS.1363 or g.26553.CDS.632 or g.26553.CDS.2311 or g.26553.CDS.4061 or g.26553.CDS.4140 or g.26553.CDS.3260) or (g.26553.CDS.3172 or g.26553.CDS.1786 or g.26553.CDS.811 or g.26553.CDS.1699) or (g.26553.CDS.3732 or g.26553.CDS.3263 or g.26553.CDS.498 or g.26553.CDS.2693 or g.26553.CDS.4196 or g.26553.CDS.2717 or g.26553.CDS.5011 or g.26553.CDS.2916 or g.26553.CDS.92 or g.26553.CDS.1170 or g.26553.CDS.4239 or g.26553.CDS.3657 or g.26553.CDS.1164 or g.26553.CDS.2018 or g.26553.CDS.110) or g.26553.CDS.826 or (g.26553.CDS.76 or g.26553.CDS.3914 or g.26553.CDS.3669 or g.26553.CDS.1064 or g.26553.CDS.6166 or g.26553.CDS.1475)

10. L-alanyl-L-glutamine transport via ABC system
   L-alanyl-L-glutamine [extracellular space] + ATP [cytosol] + H2O [cytosol] → ADP [cytosol] + L-alanyl-L-glutamine [cytosol] + H+ [cytosol] + phosphate [cytosol]
   Genes: (g.26553.CDS.4061 or g.26553.CDS.2311 or g.26553.CDS.3260 or g.26553.CDS.4140 or g.26553.CDS.5149 or g.26553.CDS.632 or g.26553.CDS.1363 or g.26553.CDS.2205 or g.26553.CDS.2390 or g.26553.CDS.3192 or g.26553.CDS.380 or g.26553.CDS.1975) or (g.26553.CDS.811 or g.26553.CDS.1699 or g.26553.CDS.1786 or g.26553.CDS.3172) or (g.26553.CDS.2717 or g.26553.CDS.5011 or g.26553.CDS.2916 or g.26553.CDS.4196 or g.26553.CDS.3657 or g.26553.CDS.4239 or g.26553.CDS.110 or g.26553.CDS.1164 or g.26553.CDS.2018 or g.26553.CDS.1170 or g.26553.CDS.92 or g.26553.CDS.3732 or g.26553.CDS.2693 or g.26553.CDS.498 or g.26553.CDS.3263) or g.26553.CDS.826 or (g.26553.CDS.3914 or g.26553.CDS.76 or g.26553.CDS.1475 or g.26553.CDS.1064 or g.26553.CDS.6166 or g.26553.CDS.3669)

11. L-alanyl-L-glutamate transport via ABC system
   L-alanyl-L-glutamate [extracellular space] + ATP [cytosol] + H2O [cytosol] → ADP [cytosol] + L-alanyl-L-glutamate [cytosol] + H+ [cytosol] + phosphate [cytosol]
   Genes: (g.26553.CDS.4061 or g.26553.CDS.2311 or g.26553.CDS.4140 or g.26553.CDS.3260 or g.26553.CDS.5149 or g.26553.CDS.632 or g.26553.CDS.1363 or g.26553.CDS.2390 or g.26553.CDS.3192 or g.26553.CDS.2205 or g.26553.CDS.380 or g.26553.CDS.1975) or (g.26553.CDS.3172 or g.26553.CDS.811 or g.26553.CDS.1699 or g.26553.CDS.1786) or (g.26553.CDS.3732 or g.26553.CDS.498 or g.26553.CDS.3263 or g.26553.CDS.2693 or g.26553.CDS.4196 or g.26553.CDS.2916 or g.26553.CDS.2717 or g.26553.CDS.5011 or g.26553.CDS.1170 or g.26553.CDS.92 or g.26553.CDS.4239 or g.26553.CDS.3657 or g.26553.CDS.1164 or g.26553.CDS.110 or g.26553.CDS.2018) or g.26553.CDS.826 or (g.26553.CDS.76 or g.26553.CDS.3914 or g.26553.CDS.3669 or g.26553.CDS.1475 or g.26553.CDS.1064 or g.26553.CDS.6166)

12. L-alanylglycine transport via ABC system
   L-alanylglycine [extracellular space] + ATP [cytosol] + H2O [cytosol] → ADP [cytosol] + L-alanylglycine [cytosol] + H+ [cytosol] + phosphate [cytosol]
   Genes: (g.26553.CDS.5149 or g.26553.CDS.632 or g.26553.CDS.1363 or g.26553.CDS.4061 or g.26553.CDS.2311 or g.26553.CDS.4140 or g.26553.CDS.3260 or g.26553.CDS.3192 or g.26553.CDS.2390 or g.26553.CDS.2205 or g.26553.CDS.380 or g.26553.CDS.1975) or (g.26553.CDS.1699 or g.26553.CDS.811 or g.26553.CDS.1786 or g.26553.CDS.3172) or (g.26553.CDS.4196 or g.26553.CDS.5011 or g.26553.CDS.2717 or g.26553.CDS.2916 or g.26553.CDS.92 or g.26553.CDS.1170 or g.26553.CDS.110 or g.26553.CDS.3657 or g.26553.CDS.4239 or g.26553.CDS.1164 or g.26553.CDS.2018 or g.26553.CDS.3732 or g.26553.CDS.498 or g.26553.CDS.3263 or g.26553.CDS.2693) or g.26553.CDS.826 or (g.26553.CDS.3669 or g.26553.CDS.1475 or g.26553.CDS.1064 or g.26553.CDS.6166 or g.26553.CDS.76 or g.26553.CDS.3914)

13. L-alanyl-L-histidine transport via ABC system
   L-alanyl-L-histidine [extracellular space] + ATP [cytosol] + H2O [cytosol] → ADP [cytosol] + L-alanyl-L-histidine [cytosol] + H+ [cytosol] + phosphate [cytosol]
   Genes: (g.26553.CDS.380 or g.26553.CDS.1975 or g.26553.CDS.2390 or g.26553.CDS.3192 or g.26553.CDS.2205 or g.26553.CDS.632 or g.26553.CDS.1363 or g.26553.CDS.5149 or g.26553.CDS.4140 or g.26553.CDS.3260 or g.26553.CDS.4061 or g.26553.CDS.2311) or (g.26553.CDS.1786 or g.26553.CDS.811 or g.26553.CDS.1699 or g.26553.CDS.3172) or (g.26553.CDS.92 or g.26553.CDS.1170 or g.26553.CDS.3657 or g.26553.CDS.4239 or g.26553.CDS.1164 or g.26553.CDS.2018 or g.26553.CDS.110 or g.26553.CDS.4196 or g.26553.CDS.2916 or g.26553.CDS.2717 or g.26553.CDS.5011 or g.26553.CDS.498 or g.26553.CDS.3263 or g.26553.CDS.2693 or g.26553.CDS.3732) or g.26553.CDS.826 or (g.26553.CDS.3669 or g.26553.CDS.1064 or g.26553.CDS.6166 or g.26553.CDS.1475 or g.26553.CDS.3914 or g.26553.CDS.76)

14. L-alanyl-L-leucine transport via ABC system
   L-alanyl-L-leucine [extracellular space] + ATP [cytosol] + H2O [cytosol] → ADP [cytosol] + L-alanyl-L-leucine [cytosol] + H+ [cytosol] + phosphate [cytosol]
   Genes: (g.26553.CDS.4140 or g.26553.CDS.3260 or g.26553.CDS.4061 or g.26553.CDS.2311 or g.26553.CDS.632 or g.26553.CDS.1363 or g.26553.CDS.5149 or g.26553.CDS.380 or g.26553.CDS.1975 or g.26553.CDS.2205 or g.26553.CDS.2390 or g.26553.CDS.3192) or (g.26553.CDS.1786 or g.26553.CDS.1699 or g.26553.CDS.811 or g.26553.CDS.3172) or (g.26553.CDS.4196 or g.26553.CDS.2717 or g.26553.CDS.2916 or g.26553.CDS.5011 or g.26553.CDS.1170 or g.26553.CDS.92 or g.26553.CDS.4239 or g.26553.CDS.3657 or g.26553.CDS.1164 or g.26553.CDS.110 or g.26553.CDS.2018 or g.26553.CDS.3732 or g.26553.CDS.3263 or g.26553.CDS.498 or g.26553.CDS.2693) or g.26553.CDS.826 or (g.26553.CDS.3914 or g.26553.CDS.76 or g.26553.CDS.6166 or g.26553.CDS.1064 or g.26553.CDS.1475 or g.26553.CDS.3669)

15. L-alanyl-L-threonine transport via ABC system
   L-alanyl-L-threonine [extracellular space] + ATP [cytosol] + H2O [cytosol] → ADP [cytosol] + L-alanyl-L-threonine [cytosol] + H+ [cytosol] + phosphate [cytosol]
   Genes: (g.26553.CDS.2390 or g.26553.CDS.3192 or g.26553.CDS.2205 or g.26553.CDS.1975 or g.26553.CDS.380 or g.26553.CDS.5149 or g.26553.CDS.1363 or g.26553.CDS.632 or g.26553.CDS.2311 or g.26553.CDS.4061 or g.26553.CDS.4140 or g.26553.CDS.3260) or (g.26553.CDS.3172 or g.26553.CDS.1786 or g.26553.CDS.811 or g.26553.CDS.1699) or (g.26553.CDS.2693 or g.26553.CDS.498 or g.26553.CDS.3263 or g.26553.CDS.3732 or g.26553.CDS.3657 or g.26553.CDS.2018 or g.26553.CDS.4239 or g.26553.CDS.110 or g.26553.CDS.1164 or g.26553.CDS.92 or g.26553.CDS.1170 or g.26553.CDS.2916 or g.26553.CDS.2717 or g.26553.CDS.5011 or g.26553.CDS.4196) or g.26553.CDS.826 or (g.26553.CDS.76 or g.26553.CDS.3914 or g.26553.CDS.3669 or g.26553.CDS.1475 or g.26553.CDS.6166 or g.26553.CDS.1064)

16. L-Alanine Reversible Transport via Proton Symport
   L-alanine [extracellular space] + H+ [extracellular space] ⇌ L-alanine [cytosol] + H+ [cytosol]

17. arbutin transport via PEP:Pyr PTS
   Arbutin [extracellular space] + Phosphoenolpyruvate [cytosol] → Arbutin 6-phosphate [cytosol] + Pyruvate [cytosol]
   Genes: unknown gene and (g.26553.CDS.3582 or g.26553.CDS.3326 or g.26553.CDS.260 or g.26553.CDS.2367 or g.26553.CDS.5968 or g.26553.CDS.581) and g.26553.CDS.2593 and (g.26553.CDS.581 or g.26553.CDS.5968 or g.26553.CDS.2367 or g.26553.CDS.3326 or g.26553.CDS.260 or g.26553.CDS.3582) and (g.26553.CDS.5968 or g.26553.CDS.2367 or g.26553.CDS.581 or g.26553.CDS.3582 or g.26553.CDS.3326 or g.26553.CDS.260)

18. L-arabinose transport via ABC system, EC 3.6.3.17
   L-arabinose [extracellular space] + ATP [cytosol] + H2O [cytosol] → ADP [cytosol] + L-arabinose [cytosol] + H+ [cytosol] + phosphate [cytosol]
   Genes: ((g.26553.CDS.5638 or g.26553.CDS.1115 or g.26553.CDS.1254 or g.26553.CDS.5511 or g.26553.CDS.591 or g.26553.CDS.593 or g.26553.CDS.1132) and (g.26553.CDS.5618 or g.26553.CDS.1112 or g.26553.CDS.3235) and (g.26553.CDS.1329 or g.26553.CDS.732 or g.26553.CDS.824 or g.26553.CDS.252)) or g.26553.CDS.3073 or (g.26553.CDS.1692 and unknown gene and g.26553.CDS.1114)

19. arsenobetaine transport in via proton symport
   Arsenobetaine [extracellular space] + H+ [extracellular space] ⇌ Arsenobetaine [cytosol] + H+ [cytosol]
   Genes: g.26553.CDS.1983

20. Biotin transport via ABC system
   ATP [cytosol] + Biotin [extracellular space] + H2O [cytosol] → ADP [cytosol] + Biotin [cytosol] + H+ [cytosol] + phosphate [cytosol]
   Genes: g.26553.CDS.2050 or g.26553.CDS.5095

21. butanesulfonate transport via ABC system
   ATP [cytosol] + butanesulfonate [extracellular space] + H2O [cytosol] → ADP [cytosol] + butanesulfonate [cytosol] + H+ [cytosol] + phosphate [cytosol]
   Genes: unknown genes and (g.26553.CDS.3226 or g.26553.CDS.2948)

22. Calcium transport via proton antiport, irreversible
   calcium(2+) [extracellular space] + H+ [cytosol] → calcium(2+) [cytosol] + H+ [extracellular space]

23. Cob(1)alamin transport via ABC system, EC 3.6.3.33
   ATP [cytosol] + Cob(I)alamin [extracellular space] + H2O [cytosol] → ADP [cytosol] + Cob(I)alamin [cytosol] + H+ [cytosol] + phosphate [cytosol]
   Genes: g.26553.CDS.4493 and unknown genes

24. Cob(II)alamin transport via ABC system
   ATP [cytosol] + Cob(II)alamin [extracellular space] + H2O [cytosol] → ADP [cytosol] + Cob(II)alamin [cytosol] + H+ [cytosol] + phosphate [cytosol]
   Genes: g.26553.CDS.4493 and unknown genes

25. cadmium transport out via ABC system, EC 3.6.3.3, 3.6.3.46
   ATP [cytosol] + Cadmium [cytosol] + H2O [cytosol] → ADP [cytosol] + Cadmium [extracellular space] + H+ [cytosol] + phosphate [cytosol]
   Genes: g.26553.CDS.2246 or g.26553.CDS.6234 or g.26553.CDS.4736

26. cadmium transport out via antiport, reversible
   Cadmium [cytosol] + H+ [extracellular space] + potassium [extracellular space] ⇌ Cadmium [extracellular space] + H+ [cytosol] + potassium [cytosol]
   Genes: g.26553.CDS.3074

27. potassium transport via uniport reversible (facilitated diffusion)
   potassium [extracellular space] ⇌ potassium [cytosol]

28. potassium proton antiporter irreversible
   H+ [extracellular space] + potassium [cytosol] → H+ [cytosol] + potassium [extracellular space]
   Genes: (g.26553.CDS.5669 or g.26553.CDS.5944 or g.26553.CDS.468) or (g.26553.CDS.5360 or g.26553.CDS.2949) or (g.26553.CDS.6109 or g.26553.CDS.2322 or g.26553.CDS.2426 or g.26553.CDS.5720 or g.26553.CDS.683 or g.26553.CDS.5412)

29. H+/K+ Gastric/Non-Gastric P-ATPase And ABC ATPase, EC 3.6.3.10, 3.6.3.12
   ATP [cytosol] + H2O [cytosol] + potassium [extracellular space] → ADP [cytosol] + H+ [extracellular space] + potassium [cytosol] + phosphate [cytosol]
   Genes: (g.26553.CDS.2797 or g.26553.CDS.4595) or (g.26553.CDS.4297 or g.26553.CDS.2333) or (g.26553.CDS.2547 or g.26553.CDS.4367)

30. Zinc transport out via antiport
   H+ [extracellular space] + potassium [extracellular space] + Zinc [cytosol] ⇌ H+ [cytosol] + potassium [cytosol] + Zinc [extracellular space]
   Genes: g.26553.CDS.3074

31. zinc transport via ABC system, EC 3.6.3.5
   ATP [cytosol] + H2O [cytosol] + Zinc [extracellular space] → ADP [cytosol] + H+ [cytosol] + phosphate [cytosol] + Zinc [cytosol]
   Genes: (g.26553.CDS.5526 or g.26553.CDS.2117) and (g.26553.CDS.5823 or g.26553.CDS.2025) and (g.26553.CDS.2248 or g.26553.CDS.3947)

32. cellobiose transport via PEPPyr PTS
   cellobiose [extracellular space] + Phosphoenolpyruvate [cytosol] → 6-Phospho-beta-D-glucosyl-(1,4)-D-glucose [cytosol] + Pyruvate [cytosol]
   Genes: (unknown gene and (g.26553.CDS.4833 or g.26553.CDS.4168)) or g.26553.CDS.4891

33. L-cysteinylglycine transport via ABC system
   ATP [cytosol] + L-cysteinylglycine [extracellular space] + H2O [cytosol] → ADP [cytosol] + L-cysteinylglycine [cytosol] + H+ [cytosol] + phosphate [cytosol]
   Genes: (g.26553.CDS.5149 or g.26553.CDS.632 or g.26553.CDS.1363 or g.26553.CDS.4061 or g.26553.CDS.2311 or g.26553.CDS.3260 or g.26553.CDS.4140 or g.26553.CDS.2390 or g.26553.CDS.3192 or g.26553.CDS.2205 or g.26553.CDS.380 or g.26553.CDS.1975) or (g.26553.CDS.3172 or g.26553.CDS.1786 or g.26553.CDS.1699 or g.26553.CDS.811) or (g.26553.CDS.3732 or g.26553.CDS.498 or g.26553.CDS.3263 or g.26553.CDS.2693 or g.26553.CDS.4196 or g.26553.CDS.2717 or g.26553.CDS.5011 or g.26553.CDS.2916 or g.26553.CDS.1170 or g.26553.CDS.92 or g.26553.CDS.3657 or g.26553.CDS.4239 or g.26553.CDS.110 or g.26553.CDS.2018 or g.26553.CDS.1164) or g.26553.CDS.826 or (g.26553.CDS.76 or g.26553.CDS.3914 or g.26553.CDS.3669 or g.26553.CDS.1475 or g.26553.CDS.1064 or g.26553.CDS.6166)

34. choline transport via proton symport, reversible
   Choline [extracellular space] + H+ [extracellular space] ⇌ Choline [cytosol] + H+ [cytosol]

35. CO2 Transporter via Diffusion
   CO2 [extracellular space] ⇌ CO2 [cytosol]

36. cobalt transport in/out via permease (no H+)
   Co2+ [cytosol] ⇌ Co2+ [extracellular space]
   Genes: g.26553.CDS.5893 or g.26553.CDS.5746 or g.26553.CDS.609

37. chromate transport out via proton antiport
   chromate [cytosol] + H+ [extracellular space] ⇌ chromate [extracellular space] + H+ [cytosol]
   Genes: g.26553.CDS.872

38. Dextrin uptake via ABC transporter
   ATP [cytosol] + Dextrin [extracellular space] + H2O [cytosol] → ADP [cytosol] + Dextrin [cytosol] + H+ [cytosol] + phosphate [cytosol]

39. Deoxyribose transport via ABC system
   ATP [cytosol] + 2-deoxy-D-ribose [extracellular space] + H2O [cytosol] → ADP [cytosol] + 2-deoxy-D-ribose [cytosol] + H+ [cytosol] + phosphate [cytosol]
   Genes: unknown genes and (g.26553.CDS.3131 or g.26553.CDS.1474 or g.26553.CDS.1914 or g.26553.CDS.1767 or g.26553.CDS.1727) and (g.26553.CDS.1777 or g.26553.CDS.239 or g.26553.CDS.3090 or g.26553.CDS.4175 or g.26553.CDS.1198)

40. Ethanolamine transport in via proton symport
   Ethanolamine [extracellular space] + H+ [extracellular space] → Ethanolamine [cytosol] + H+ [cytosol]
   Genes: g.26553.CDS.3761

41. ethanesulfonate transport via ABC system
   ATP [cytosol] + ethanesulfonate [extracellular space] + H2O [cytosol] → ADP [cytosol] + ethanesulfonate [cytosol] + H+ [cytosol] + phosphate [cytosol]
   Genes: unknown genes and (g.26553.CDS.3226 or g.26553.CDS.2948)

42. ethanol reversible transport via proton symport
   Ethanol [extracellular space] + H+ [extracellular space] ⇌ Ethanol [cytosol] + H+ [cytosol]

43. iron (II) transport via ABC system
   ATP [cytosol] + Fe2+ [extracellular space] + H2O [cytosol] → ADP [cytosol] + Fe2+ [cytosol] + H+ [cytosol] + phosphate [cytosol]
   Genes: g.26553.CDS.4741 or g.26553.CDS.3948 or g.26553.CDS.2935 or g.26553.CDS.982 or g.26553.CDS.3294

44. iron (III) transport via ABC system, EC 3.6.3.30
   ATP [cytosol] + Fe3+ [extracellular space] + H2O [cytosol] → ADP [cytosol] + Fe3+ [cytosol] + H+ [cytosol] + phosphate [cytosol]

45. Ferrichrome transport via ABC module
   ATP [cytosol] + Ferrichrome [extracellular space] + H2O [cytosol] → ADP [cytosol] + Ferrichrome [cytosol] + H+ [cytosol] + phosphate [cytosol]
   Genes: g.26553.CDS.1773 and unknown gene and g.26553.CDS.1063

46. Folate Transport via Proton Symport
   Folate [extracellular space] + H+ [extracellular space] ⇌ Folate [cytosol] + H+ [cytosol]

47. formate transport via diffusion
   Formate [extracellular space] ⇌ Formate [cytosol]

48. D-fructose transport via PEP:Pyr PTS
   D-Fructose [extracellular space] + Phosphoenolpyruvate [cytosol] → D-Fructose 1-phosphate [cytosol] + Pyruvate [cytosol]
   Genes: unknown gene and (g.26553.CDS.1041 or g.26553.CDS.1716 or g.26553.CDS.3239) and g.26553.CDS.2593 and (g.26553.CDS.5227 or g.26553.CDS.1716 or g.26553.CDS.1957 or g.26553.CDS.3239) and (g.26553.CDS.1716 or g.26553.CDS.3239)

49. fumarate reversible transport via symport
   Fumarate [extracellular space] + H+ [extracellular space] ⇌ Fumarate [cytosol] + H+ [cytosol]
   Genes: g.26553.CDS.590 or g.26553.CDS.649 or g.26553.CDS.738 or g.26553.CDS.4050

50. Galactitol transport via PEP:Pyr PTS
   galactitol [extracellular space] + Phosphoenolpyruvate [cytosol] → Galactitol 1-phosphate [cytosol] + Pyruvate [cytosol]
   Genes: g.26553.CDS.2593 and g.26553.CDS.572 and unknown genes and g.26553.CDS.818

51. D-galactose transport via ABC system, EC 3.6.3.17
   ATP [cytosol] + D-Galactose [extracellular space] + H2O [cytosol] → ADP [cytosol] + D-Galactose [cytosol] + H+ [cytosol] + phosphate [cytosol]
   Genes: g.26553.CDS.2964 and (g.26553.CDS.2435 or g.26553.CDS.5374) and (g.26553.CDS.5424 or g.26553.CDS.2254)

52. D-glucosamine transport via PEP:Pyr PTS
   D-Glucosamine [extracellular space] + Phosphoenolpyruvate [cytosol] → D-Glucosamine 6-phosphate [cytosol] + Pyruvate [cytosol]
   Genes: unknown gene and g.26553.CDS.2593

53. D-glucose transport via ABC system, EC 3.6.3.17
   ATP [cytosol] + D-glucose [extracellular space] + H2O [cytosol] → ADP [cytosol] + D-glucose [cytosol] + H+ [cytosol] + phosphate [cytosol]
   Genes: ((g.26553.CDS.591 or g.26553.CDS.1132 or g.26553.CDS.593 or g.26553.CDS.1115 or g.26553.CDS.5638 or g.26553.CDS.1254 or g.26553.CDS.5511) and (g.26553.CDS.732 or g.26553.CDS.1329 or g.26553.CDS.824 or g.26553.CDS.252) and (g.26553.CDS.3235 or g.26553.CDS.1112 or g.26553.CDS.5618)) or g.26553.CDS.3073

54. D-glucose transport via PEP:Pyr PTS
   D-glucose [extracellular space] + Phosphoenolpyruvate [cytosol] → D-Glucose 6-phosphate [cytosol] + Pyruvate [cytosol]
   Genes: unknown genes and g.26553.CDS.2593 and unknown genes

55. L-glutamine transport via ABC system, EC 3.6.3.21
   ATP [cytosol] + L-glutamine [extracellular space] + H2O [cytosol] → ADP [cytosol] + L-glutamine [cytosol] + H+ [cytosol] + phosphate [cytosol]
   Genes: g.26553.CDS.3548 and unknown genes

56. L-glutamate transport via proton symport, reversible
   L-glutamate [extracellular space] + H+ [extracellular space] ⇌ L-glutamate [cytosol] + H+ [cytosol]
   Genes: g.26553.CDS.1066

57. Glycyl-L-asparagine transport via ABC system
   ATP [cytosol] + Glycyl-L-asparagine [extracellular space] + H2O [cytosol] → ADP [cytosol] + Glycyl-L-asparagine [cytosol] + H+ [cytosol] + phosphate [cytosol]
   Genes: (g.26553.CDS.1363 or g.26553.CDS.632 or g.26553.CDS.5149 or g.26553.CDS.3260 or g.26553.CDS.4140 or g.26553.CDS.2311 or g.26553.CDS.4061 or g.26553.CDS.1975 or g.26553.CDS.380 or g.26553.CDS.2205 or g.26553.CDS.2390 or g.26553.CDS.3192) or (g.26553.CDS.1699 or g.26553.CDS.811 or g.26553.CDS.1786 or g.26553.CDS.3172) or (g.26553.CDS.4196 or g.26553.CDS.2916 or g.26553.CDS.2717 or g.26553.CDS.5011 or g.26553.CDS.1170 or g.26553.CDS.92 or g.26553.CDS.4239 or g.26553.CDS.3657 or g.26553.CDS.2018 or g.26553.CDS.110 or g.26553.CDS.1164 or g.26553.CDS.3732 or g.26553.CDS.3263 or g.26553.CDS.498 or g.26553.CDS.2693) or g.26553.CDS.826 or (g.26553.CDS.1475 or g.26553.CDS.6166 or g.26553.CDS.1064 or g.26553.CDS.3669 or g.26553.CDS.76 or g.26553.CDS.3914)

58. Glycyl-L-aspartate transport via ABC system
   ATP [cytosol] + Glycyl-L-aspartate [extracellular space] + H2O [cytosol] → ADP [cytosol] + Glycyl-L-aspartate [cytosol] + H+ [cytosol] + phosphate [cytosol]
   Genes: (g.26553.CDS.2311 or g.26553.CDS.4061 or g.26553.CDS.4140 or g.26553.CDS.3260 or g.26553.CDS.5149 or g.26553.CDS.1363 or g.26553.CDS.632 or g.26553.CDS.2390 or g.26553.CDS.2205 or g.26553.CDS.3192 or g.26553.CDS.1975 or g.26553.CDS.380) or (g.26553.CDS.811 or g.26553.CDS.1699 or g.26553.CDS.1786 or g.26553.CDS.3172) or (g.26553.CDS.4196 or g.26553.CDS.2916 or g.26553.CDS.2717 or g.26553.CDS.5011 or g.26553.CDS.1170 or g.26553.CDS.92 or g.26553.CDS.4239 or g.26553.CDS.3657 or g.26553.CDS.1164 or g.26553.CDS.110 or g.26553.CDS.2018 or g.26553.CDS.3732 or g.26553.CDS.498 or g.26553.CDS.3263 or g.26553.CDS.2693) or g.26553.CDS.826 or (g.26553.CDS.3914 or g.26553.CDS.76 or g.26553.CDS.3669 or g.26553.CDS.6166 or g.26553.CDS.1064 or g.26553.CDS.1475)

59. Glycine betaine transport via ABC system
   ATP [cytosol] + glycine betaine [extracellular space] + H2O [cytosol] → ADP [cytosol] + glycine betaine [cytosol] + H+ [cytosol] + phosphate [cytosol]
   Genes: (g.26553.CDS.370 or g.26553.CDS.2197) or g.26553.CDS.2802

60. Glycine betaine transport via proton symport, reversible
   glycine betaine [extracellular space] + H+ [extracellular space] ⇌ glycine betaine [cytosol] + H+ [cytosol]
   Genes: g.26553.CDS.1983

61. sn-Glycerol 3-phosphate transport via ABC system, EC 3.6.3.20
   ATP [cytosol] + Glycerol 3-phosphate [extracellular space] + H2O [cytosol] → ADP [cytosol] + Glycerol 3-phosphate [cytosol] + H+ [cytosol] + phosphate [cytosol]
   Genes: (g.26553.CDS.143 or g.26553.CDS.5090 or g.26553.CDS.6080 or g.26553.CDS.3076 or g.26553.CDS.6294 or g.26553.CDS.954 or g.26553.CDS.1524 or g.26553.CDS.3271 or g.26553.CDS.5602 or g.26553.CDS.6071 or g.26553.CDS.1951) or g.26553.CDS.1122 or g.26553.CDS.6214

62. glycerol-3-phosphate transport in via proton symport
   Glycerol 3-phosphate [extracellular space] + H+ [extracellular space] ⇌ Glycerol 3-phosphate [cytosol] + H+ [cytosol]
   Genes: g.26553.CDS.4104

63. Gly-Cys ABC transporter
   ATP [cytosol] + Gly-Cys [extracellular space] + H2O [cytosol] → ADP [cytosol] + Gly-Cys [cytosol] + H+ [cytosol] + phosphate [cytosol]
   Genes: (g.26553.CDS.1975 or g.26553.CDS.380 or g.26553.CDS.2390 or g.26553.CDS.2205 or g.26553.CDS.3192 or g.26553.CDS.3260 or g.26553.CDS.4140 or g.26553.CDS.2311 or g.26553.CDS.4061 or g.26553.CDS.1363 or g.26553.CDS.632 or g.26553.CDS.5149) or (g.26553.CDS.3172 or g.26553.CDS.1786 or g.26553.CDS.1699 or g.26553.CDS.811) or (g.26553.CDS.4196 or g.26553.CDS.2717 or g.26553.CDS.5011 or g.26553.CDS.2916 or g.26553.CDS.1170 or g.26553.CDS.92 or g.26553.CDS.3657 or g.26553.CDS.1164 or g.26553.CDS.4239 or g.26553.CDS.2018 or g.26553.CDS.110 or g.26553.CDS.3732 or g.26553.CDS.498 or g.26553.CDS.3263 or g.26553.CDS.2693) or g.26553.CDS.826 or (g.26553.CDS.3669 or g.26553.CDS.6166 or g.26553.CDS.1064 or g.26553.CDS.1475 or g.26553.CDS.76 or g.26553.CDS.3914)

64. Glycyl-L-glutamine transport via ABC system
   ATP [cytosol] + Glycyl-L-glutamine [extracellular space] + H2O [cytosol] → ADP [cytosol] + Glycyl-L-glutamine [cytosol] + H+ [cytosol] + phosphate [cytosol]
   Genes: (g.26553.CDS.1363 or g.26553.CDS.632 or g.26553.CDS.5149 or g.26553.CDS.4140 or g.26553.CDS.3260 or g.26553.CDS.2311 or g.26553.CDS.4061 or g.26553.CDS.1975 or g.26553.CDS.380 or g.26553.CDS.2390 or g.26553.CDS.3192 or g.26553.CDS.2205) or (g.26553.CDS.1786 or g.26553.CDS.1699 or g.26553.CDS.811 or g.26553.CDS.3172) or (g.26553.CDS.2693 or g.26553.CDS.498 or g.26553.CDS.3263 or g.26553.CDS.3732 or g.26553.CDS.3657 or g.26553.CDS.4239 or g.26553.CDS.110 or g.26553.CDS.1164 or g.26553.CDS.2018 or g.26553.CDS.1170 or g.26553.CDS.92 or g.26553.CDS.5011 or g.26553.CDS.2717 or g.26553.CDS.2916 or g.26553.CDS.4196) or g.26553.CDS.826 or (g.26553.CDS.3669 or g.26553.CDS.1475 or g.26553.CDS.6166 or g.26553.CDS.1064 or g.26553.CDS.76 or g.26553.CDS.3914)

65. Glycyl-L-glutamate transport via ABC system
   ATP [cytosol] + Glycyl-L-glutamate [extracellular space] + H2O [cytosol] → ADP [cytosol] + Glycyl-L-glutamate [cytosol] + H+ [cytosol] + phosphate [cytosol]
   Genes: (g.26553.CDS.2205 or g.26553.CDS.2390 or g.26553.CDS.3192 or g.26553.CDS.1975 or g.26553.CDS.380 or g.26553.CDS.5149 or g.26553.CDS.1363 or g.26553.CDS.632 or g.26553.CDS.2311 or g.26553.CDS.4061 or g.26553.CDS.4140 or g.26553.CDS.3260) or (g.26553.CDS.3172 or g.26553.CDS.1786 or g.26553.CDS.1699 or g.26553.CDS.811) or (g.26553.CDS.2693 or g.26553.CDS.498 or g.26553.CDS.3263 or g.26553.CDS.3732 or g.26553.CDS.4239 or g.26553.CDS.3657 or g.26553.CDS.110 or g.26553.CDS.1164 or g.26553.CDS.2018 or g.26553.CDS.92 or g.26553.CDS.1170 or g.26553.CDS.5011 or g.26553.CDS.2717 or g.26553.CDS.2916 or g.26553.CDS.4196) or g.26553.CDS.826 or (g.26553.CDS.1475 or g.26553.CDS.1064 or g.26553.CDS.6166 or g.26553.CDS.3669 or g.26553.CDS.76 or g.26553.CDS.3914)

66. Transport of Glycylleucine by the Apical Pept1 Amino Acid Transporters
   Glycylleucine [extracellular space] + H+ [extracellular space] → Glycylleucine [cytosol] + H+ [cytosol]
   Genes: (g.26553.CDS.5149 or g.26553.CDS.632 or g.26553.CDS.1363 or g.26553.CDS.4061 or g.26553.CDS.2311 or g.26553.CDS.4140 or g.26553.CDS.3260 or g.26553.CDS.3192 or g.26553.CDS.2390 or g.26553.CDS.2205 or g.26553.CDS.380 or g.26553.CDS.1975) or (g.26553.CDS.3172 or g.26553.CDS.1786 or g.26553.CDS.811 or g.26553.CDS.1699) or (g.26553.CDS.3732 or g.26553.CDS.3263 or g.26553.CDS.498 or g.26553.CDS.2693 or g.26553.CDS.4196 or g.26553.CDS.2717 or g.26553.CDS.5011 or g.26553.CDS.2916 or g.26553.CDS.1170 or g.26553.CDS.92 or g.26553.CDS.3657 or g.26553.CDS.2018 or g.26553.CDS.4239 or g.26553.CDS.110 or g.26553.CDS.1164) or g.26553.CDS.826 or (g.26553.CDS.3914 or g.26553.CDS.76 or g.26553.CDS.3669 or g.26553.CDS.1475 or g.26553.CDS.6166 or g.26553.CDS.1064)

Subsystem: Transport, extracellular